Glyoxylate and dicarboxylate metabolism in Streptococcus agalactiae GB00919
Subsystem of AGORA2 Streptococcus agalactiae GB00919, a genome-scale metabolic model of Streptococcus agalactiae GB00919, version 2.01. It holds 6 reactions and 7 genes.

- 3-Ethylmalate + CoA + H+ <=> Butanoyl-CoA + glyoxylate + H2O in the cytosol. 3-Ethylmalate glyoxylate-lyase (CoA-butanoylating), encoded by WP_000586353.1.
- glyoxylate + H2O + NAD+ => 2 H+ + NADH + oxalate(2-) in the cytosol. Glyoxylate Oxidase, encoded by WP_000323650.1.
- glyoxylate + H+ + NADH => glycolate + NAD+ in the cytosol. Glycolate dehydrogenase (NAD) (EC 1.1.1.26), encoded by (SAG0358_RS0104500 and SAG0358_RS0104500) or SAG0358_RS0104500.
- glyoxylate + H+ + NADPH => glycolate + NADP+ in the cytosol. Glycolate Dehydrogenase (NADP) (EC 1.1.1.79), encoded by SAG0358_RS0104500 and SAG0358_RS0104500.
- CO2 + glycolaldehyde => H+ + 3-hydroxypyruvate in the cytosol. Glycoaldehyde:CO2 ligase (EC 4.1.1.40), encoded by SAG0358_RS0106625 or QOR44_RS02390 [WP_000660666.1].
- 3-hydroxypyruvate <=> 2-Hydroxy-3-oxopropanoate in the cytosol. hydroxypyruvate isomerase (EC 5.3.1.22), encoded by WP_000686152.1 or lacA [WP_000152527.1].